One subsystem of KBase model GCF_001572725.1, a genome-scale metabolic model of Serratia rubidaea: 17 reactions and 17 genes.
The model file names no subsystems; reactions are grouped by the subsystem or pathway that their identifiers have in BiGG, VMH, KEGG or MetaCyc, so a group may be only a fragment of its pathway.

- NAD + NADPH <-> NADH + NADP in the cytosol. NADPH:NAD+ oxidoreductase (B-specific) (EC 1.6.1.1, 1.6.1.2, 1.6.1.3), encoded by AXX16_RS03430 or AXX16_RS14725 or AXX16_RS14720. KEGG R00112.
- ATP + NAD <-> NADP + ADP + H+ in the cytosol. ATP:NAD+ 2'-phosphotransferase (EC 2.7.1.23), encoded by AXX16_RS08100. KEGG R00104.
- O2 + L-Aspartate -> H2O2 + H+ + Iminoaspartate in the cytosol. L-aspartate:oxygen oxidoreductase (EC 1.4.3.16), encoded by AXX16_RS08140. KEGG R00481.
- Glycerone-phosphate + Iminoaspartate -> 2 H2O + Phosphate + Quinolinate in the cytosol. glycerone phosphate:iminosuccinate alkyltransferase (cyclizing) (EC 2.5.1.72), encoded by AXX16_RS19235. KEGG R04292.
- H+ + PRPP + Quinolinate -> CO2 + PPi + Nicotinate ribonucleotide in the cytosol. Nicotinate-nucleotide:pyrophosphate phosphoribosyltransferase (carboxylating) (EC 2.4.2.19), encoded by AXX16_RS21570. KEGG R03348.
- H2O + Nicotinate ribonucleotide -> Phosphate + Nicotinate D-ribonucleoside in the cytosol. Nicotinate D-ribonucleotide phosphohydrolase (EC 3.1.3.5), encoded by AXX16_RS03665 and AXX16_RS19910. KEGG R03346.
- Phosphate + Nicotinate D-ribonucleoside <-> H+ + Niacin + Ribose 1-phosphate in the cytosol. Nicotinate D-ribonucleoside:orthophosphate ribosyltransferase (EC 2.4.2.1), encoded by AXX16_RS22185 and AXX16_RS18565. KEGG R02295.
- PPi + Nicotinate ribonucleotide <-> PRPP + Niacin in the cytosol. Nicotinate D-ribonucleotide:diphosphate phosphoribosyltransferase (EC 2.4.2.11), encoded by AXX16_RS17105. KEGG R01724.
- PPi + Nicotinamide ribonucleotide <-> PRPP + Nicotinamide in the cytosol. nicotinamide-D-ribonucleotide:diphosphate phospho-alpha-D-ribosyltransferase (EC 2.4.2.12), encoded by AXX16_RS04205. KEGG R01271.
- H2O + Nicotinamide -> NH3 + Niacin in the cytosol. Nicotinamide amidohydrolase (EC 3.5.1.19, 3.5.1.4), encoded by AXX16_RS13150. KEGG R01268.
- Phosphate + N-Ribosylnicotinamide <-> H+ + Nicotinamide + Ribose 1-phosphate in the cytosol. N-Ribosylnicotinamide:orthophosphate ribosyltransferase (EC 2.4.2.1), encoded by AXX16_RS22185 and AXX16_RS18565. KEGG R02294.
- ATP + Nicotinate ribonucleotide <-> PPi + Deamido-NAD in the cytosol. ATP:nicotinamide-nucleotide adenylyltransferase (EC 2.7.7.1, 2.7.7.18), encoded by AXX16_RS19675. KEGG R03005.
- H2O + ATP + L-Glutamine + Deamido-NAD -> NAD + PPi + AMP + L-Glutamate + 2 H+ in the cytosol. Deamido-NAD+:L-glutamine amido-ligase (AMP-forming) (EC 6.3.5.1), encoded by AXX16_RS08270. KEGG R00257.
- ATP + NH3 + Deamido-NAD -> NAD + PPi + AMP + 2 H+ in the cytosol. deamido-NAD+:ammonia ligase (AMP-forming) (EC 6.3.1.5, 6.3.5.1), encoded by AXX16_RS08270. KEGG R00189.
- H2O + Nicotinamide ribonucleotide -> Phosphate + N-Ribosylnicotinamide in the cytosol. Nicotinamide ribonucleotide phosphohydrolase (EC 3.1.3.5), encoded by AXX16_RS03665 and AXX16_RS19910. KEGG R02323.
- ATP + N-Ribosylnicotinamide <-> ADP + H+ + Nicotinamide ribonucleotide in the cytosol. ATP:N-ribosylnicotinamide 5'-phosphotransferase (EC 2.7.1.22), encoded by AXX16_RS22165. KEGG R02324.
- ATP + Nicotinamide ribonucleotide <-> NAD + PPi in the cytosol. ATP:nicotinamide-nucleotide adenylyltransferase (EC 2.7.7.1, 2.7.7.18), encoded by AXX16_RS22165. KEGG R00137.

Subsystem: Nicotinate and nicotinamide metabolism